598550.0 (lanl/friendlyNets): molybdenum cofactor biosynthesis
Organism: Pseudomonas sp. ICMP 17674
6 reactions and 8 genes.
The model file names no subsystems; reactions are grouped by the subsystem or pathway that their identifiers have in BiGG, VMH, KEGG or MetaCyc, so a group may be only a fragment of its pathway.

reaction | equation | compartment | EC | gene rule | PMID
rxn21729_c0: adenylyltransferase and sulfurtransferase MOCS3 | Carboxyadenylated-MPT-synthases + PPi => MPT-Synthases + ATP | cytosol | 2.7.7.80 | WP_120731660.1 or WP_120733864.1 | -
rxn24830_c0: thiocarboxylated molybdopterin synthase:cyclic pyranopterin monophosphate sulfurtransferase | Molybdopterin + 2 MPT-Synthases => H2O + 8-amino-2,12,12-trihydroxy-4,4a,5a,6,9,10,11,11a,12,12a-decahydro-[1,3,2]dioxaphosphinino[4',5':5,6]pyrano[3,2-g]pteridine 2-oxide + 2 Thiocarboxylated-MPT-synthases | cytosol | 2.8.1.12 | WP_057958531.1 | -
rxn41896_c0 | 8-amino-2,12,12-trihydroxy-4,4a,5a,6,9,10,11,11a,12,12a-decahydro-[1,3,2]dioxaphosphinino[4',5':5,6]pyrano[3,2-g]pteridine 2-oxide + 2 Thiocarboxylated-MPT-synthases + H2O <=> Molybdopterin + 2 C-terminal Gly-Gly residue + 4 H+ | cytosol | 2.8.1.12 | WP_057958531.1 | -
rxn45996_c0 | H2O + (8S)-3',8-cyclo-7,8-dihydroguanosine 5'-triphosphate <=> PPi + 8-amino-2,12,12-trihydroxy-4,4a,5a,6,9,10,11,11a,12,12a-decahydro-[1,3,2]dioxaphosphinino[4',5':5,6]pyrano[3,2-g]pteridine 2-oxide | cytosol | 4.6.1.17 | WP_057438233.1 | -
rxn45425_c0 | A(H2) + S-Adenosyl-L-methionine + GTP <=> an oxidized electron carrier + (8S)-3',8-cyclo-7,8-dihydroguanosine 5'-triphosphate + L-Methionine + H+ + 5'-Deoxyadenosine | cytosol | 4.1.99.22 | WP_057439596.1 or WP_057445054.1 | -
rxn16583_c0: adenylyl-molybdopterin:molybdate molybdate transferase (AMP-forming) | Molybdate + 5'-O-{[({[(5aR,8R,9aR)-2-amino-4-oxo-6-sulfanyl-7-sulfido-3,5,5a,8,9a,10-hexahydro-4H-pyrano[3,2-g]pteridin-8-yl]methoxy}phosphinato)oxy]phosphinato}adenosine + H+ => Mo-molybdopterin + H2O + AMP | cytosol | 2.10.1.1 | WP_115128087.1 or WP_057960231.1 | -

Genes: WP_057958531.1, WP_120731660.1, WP_120733864.1, WP_057439596.1, WP_057445054.1, WP_057438233.1, WP_115128087.1, WP_057960231.1